Primary bile acid biosynthesis in Lentilactobacillus parabuchneri
Subsystem of Lactobacillus parabuchneri strain DSM 15352 (Tjmoutinho/Lactobacillus), a genome-scale metabolic model of Lentilactobacillus parabuchneri. It holds 8 reactions and 7 genes.
The model file names no subsystems; reactions are grouped by the subsystem or pathway that their identifiers have in BiGG, VMH, KEGG or MetaCyc, so a group may be only a fragment of its pathway.

reaction | equation | compartment | EC | gene rule | PMID
rxn02796_c: chenodeoxycholoyltaurine amidohydrolase | H2O + Taurochenodeoxycholate <-> Taurine + Chenodiol | cytosol | 3.5.1.24, 3.5.1.74 | 152331_._3_._peg_._2488 or 152331_._3_._peg_._568 | -
rxn02015_c: Taurocholate amidohydrolase | H2O + Taurocholate <-> Taurine + Cholate | cytosol | 3.5.1.24 | 152331_._3_._peg_._2488 or 152331_._3_._peg_._568 | -
rxn04068_c: Glycocholate amidohydrolase | H2O + Glycocholate <-> Glycine + Cholate | cytosol | 3.5.1.24 | 152331_._3_._peg_._2488 or 152331_._3_._peg_._568 | -
rxn02795_c: Glycochenodeoxycholate amidohydrolase | H2O + Glycochenodeoxycholate <-> Glycine + Chenodiol | cytosol | 3.5.1.24 | 152331_._3_._peg_._2488 or 152331_._3_._peg_._568 | -
rxn02639_c: 3alpha,7alpha,12alpha-trihydroxy-5beta-cholanoyl-CoA:propanoyl-CoA C-acyltransferase | Propionyl-CoA + Choloyl-CoA <-> CoA + 3alpha,7alpha,12alpha-Trihydroxy-5beta-24-oxocholestanoyl-CoA | cytosol | 2.3.1.176 | 152331_._3_._peg_._2020 or 152331_._3_._peg_._36 | -
rxn03289_c: 3alpha,7alpha,12alpha,24-tetrahydroxy-5beta-cholestanoyl-CoA:NAD+ oxidoreductase | NAD + 3alpha,7alpha,12alpha,24-Tetrahydroxy-5beta-cholestanoyl-CoA <-> NADH + H+ + 3alpha,7alpha,12alpha-Trihydroxy-5beta-24-oxocholestanoyl-CoA | cytosol | 1.1.1.35 | 152331_._3_._peg_._2107 or 152331_._3_._peg_._278 or 152331_._3_._peg_._786 | -
rxn03287_c: 3alpha,7alpha,24-trihydroxy-5beta-cholestanoyl-CoA:NAD+ oxidoreductase | NAD + 3alpha,7alpha,24-Trihydroxy-5beta-cholestanoyl-CoA <-> NADH + H+ + 3alpha,7alpha-Dihydroxy-5beta-24-oxocholestanoyl-CoA | cytosol | 1.1.1.35 | 152331_._3_._peg_._2107 or 152331_._3_._peg_._278 or 152331_._3_._peg_._786 | -
rxn14138_c: Propanoyl-CoA:acetyl-CoA C-acyltransferase | Propionyl-CoA + Chenodeoxycholoyl-CoA <-> CoA + 3alpha,7alpha-Dihydroxy-5beta-24-oxocholestanoyl-CoA | cytosol | 2.3.1.176 | 152331_._3_._peg_._2020 or 152331_._3_._peg_._36 | -